One subsystem of AGORA2 Escherichia coli O55 H7 str USDA 5905, a genome-scale metabolic model of Escherichia coli O55 H7 str USDA 5905, version 2.01: 10 reactions and 15 genes.

1. Alanine Racemase, EC 5.1.1.1
   L-alanine ⇌ D-alanine  (cytosol)
   Genes: 926030.3.2860.peg or 926030.3.4105.peg
   Rhea 20252; KEGG R00401; MetaNetX MNXR95693

2. D-alanine--D-alanine ligase (EC 6.3.2.4)
   2 D-alanine + ATP → ADP + D-Alanyl-D-alanine + H+ + phosphate  (cytosol)
   MetaNetX MNXR614

3. D-Amino acid dehydrogenase, EC 1.4.99.1
   D-alanine + FAD + H2O → FADH2 + Ammonium + Pyruvate  (cytosol)
   Genes: L241_RS05770
   MetaNetX MNXR82105

4. Argininosuccinate Lyase, EC 4.3.2.1
   N(omega)-(L-Arginino)succinate ⇌ L-arginine + Fumarate  (cytosol)
   Genes: 926030.3.2764_26.peg or 926030.3.4063_25.peg
   Rhea 24023; KEGG R01086; MetaNetX MNXR95948

5. Argininosuccinate Synthase, EC 6.3.4.5
   L-aspartate + ATP + L-citrulline → AMP + N(omega)-(L-Arginino)succinate + H+ + Diphosphate  (cytosol)
   Genes: 926030.3.1777_23.peg
   Rhea 10935; KEGG R01954; MetaNetX MNXR95949

6. Asparagine Synthase (Glutamine-Hydrolysing), EC 6.3.5.4
   L-aspartate + ATP + L-glutamine + H2O → AMP + L-asparagine + L-glutamate + H+ + Diphosphate  (cytosol)
   Genes: 926030.3.3480_11.peg
   Rhea 12231; KEGG R00578; MetaNetX MNXR96059

7. L-Asparagine Amidohydrolase / Cyanoamino Acid Metabolism / Nitrogen Metabolism Ec:3.5.1.1 Ec:3.5.1.38
   L-asparagine + H2O → L-aspartate + Ammonium  (cytosol)
   Genes: 926030.3.1491_15.peg or 926030.3.4800_16.peg
   MetaNetX MNXR81754

8. asparagine synthetase, EC 6.3.1.1
   L-aspartate + ATP + Ammonium → AMP + L-asparagine + H+ + Diphosphate  (cytosol)
   Genes: 926030.3.2542.peg
   MetaNetX MNXR81756

9. L-aspartase, EC 4.3.1.1
   L-aspartate → Fumarate + Ammonium  (cytosol)
   Genes: L241_RS02080
   Rhea 16604; KEGG R00490; MetaNetX MNXR96099

10. Aspartate Transaminase, EC 2.6.1.1
   2-Oxoglutarate + L-aspartate ⇌ L-glutamate + Oxaloacetate  (cytosol)
   Genes: 926030.3.3143.peg or 926030.3.3807.peg or 926030.3.4456.peg or 926030.3.4457.peg
   Rhea 21827; KEGG R00355; MetaNetX MNXR96079

Subsystem: Alanine and aspartate metabolism